MetaCyc:L-isoleucine biosynthesis I (from threonine) in an organism or community that the file does not name
Subsystem of Model Exported from COBRA Toolbox (emilpaulitz/PCM), a genome-scale metabolic model of an organism or community that the file does not name. It holds 4 reactions and 3 genes.

- (R)-2,3-Dihydroxy-3-methylpentanoate → H2O, water + (S)-3-Methyl-2-oxopentanoic acid in the chloroplast. (R)-2,3-Dihydroxy-3-methylpentanoate hydro-lyase (EC 4.2.1.9), encoded by ATTsu_0_3G33170.
- Glutamate + (S)-3-Methyl-2-oxopentanoic acid → alpha-Ketoglutarate, 2-Oxoglutarate + H+, proton + L-Isoleucine in the chloroplast. L-Isoleucine:2-oxoglutarate aminotransferase (reversible) (EC 2.6.1.42), encoded by ATTsu_0_3G45470.
- alpha-Ketoglutarate, 2-Oxoglutarate + H+, proton + L-Isoleucine → Glutamate + (S)-3-Methyl-2-oxopentanoic acid in the chloroplast. L-Isoleucine:2-oxoglutarate aminotransferase (EC 2.6.1.42), encoded by ATTsu_0_3G45470.
- Pyruvate + 2 H+, proton + 2-Oxobutanoate → (S)-2-Aceto-2-hydroxybutanoate + CO2, carbon dioxide in the chloroplast. pyruvate:2-oxobutanoate acetaldehydetransferase (decarboxylating) (EC 2.2.1.6), encoded by ATTsu_0_3G44400.

Genes: ATTsu_0_3G45470, ATTsu_0_3G33170, ATTsu_0_3G44400